One subsystem of B_eggerthii (behzadk/ParaGEM), a genome-scale metabolic model of an organism or community that the file does not name: 7 reactions and 12 genes.
The model file names no subsystems; reactions are grouped by the subsystem or pathway that their identifiers have in BiGG, VMH, KEGG or MetaCyc, so a group may be only a fragment of its pathway.

1. Acetaldehyde dehydrogenase (acetylating), EC 1.2.1.10
   Acetaldehyde + Coenzyme A + Nicotinamide adenine dinucleotide <=> Acetyl-CoA + H+ + Nicotinamide adenine dinucleotide - reduced  (cytosol)
   Genes: EEC52539_1 and EEC52955_1

2. Phosphotransacetylase, EC 2.3.1.8
   Acetyl-CoA + Phosphate <=> Acetyl phosphate + Coenzyme A  (cytosol)
   Genes: EEC52161_1 or EEC52666_1

3. Acetate kinase, EC 2.7.2.15
   Acetate + ATP <=> Acetyl phosphate + ADP  (cytosol)
   Genes: EEC52162_1 or EEC52916_1

4. Aldose reductase (acetol)
   Acetol + H+ + Nicotinamide adenine dinucleotide phosphate - reduced => (S)-Propane-1,2-diol + Nicotinamide adenine dinucleotide phosphate  (cytosol)

5. D-lactate dehydrogenase, EC 1.1.1.28
   D-Lactate + Nicotinamide adenine dinucleotide <=> H+ + Nicotinamide adenine dinucleotide - reduced + Pyruvate  (cytosol)
   Genes: EEC54114_1

6. Pyruvate formate lyase, EC 2.3.1.54
   Coenzyme A + Pyruvate => Acetyl-CoA + Formate  (cytosol)
   Genes: EEC54075_1 or (EEC54074_1 and EEC54075_1)

7. Oxaloacetate decarboxylase, EC 4.1.1.3
   H+ + Oxaloacetate => CO2 + Pyruvate  (cytosol)
   Genes: EEC54344_1 or (EEC53506_1 and EEC54343_1)

Subsystem: Pyruvate metabolism